One subsystem of output_orthofinder_from_HS (PaulineGHG/aucomana), a genome-scale metabolic model of an organism or community that the file does not name: 3 reactions and 3 genes.

reaction | equation | compartment | EC | gene rule | PMID
nicotinate-nucleotide--dimethylbenzimidazole phosphoribosyltransferase | β-nicotinate D-ribonucleotide + 5,6-dimethylbenzimidazole -> α-ribazole 5'-phosphate + nicotinate + H+ | cytosol | - | ECIAI1_2072 | -
cobalamin 5'-phosphate synthase | adenosylcobinamide-GDP + α-ribazole 5'-phosphate -> adenosylcobalamin 5'-phosphate + GMP + H+ | cytosol | - | ECIAI1_2073 | -
alpha-ribazole phosphatase | adenosylcobalamin 5'-phosphate + H2O -> adenosylcobalamin + phosphate | cytosol | - | ECIAI1_0622 | -

Genes: ECIAI1_2073, ECIAI1_2072, ECIAI1_0622

Subsystem: adenosylcobalamin biosynthesis from adenosylcobinamide-GDP I